One subsystem of 165096.0 (lanl/friendlyNets), a genome-scale metabolic model of Weissella koreensis: 7 reactions and 7 genes.
The model file names no subsystems; reactions are grouped by the subsystem or pathway that their identifiers have in BiGG, VMH, KEGG or MetaCyc, so a group may be only a fragment of its pathway.

1. ATP:(R)-glycerate 3-phosphotransferase, EC 2.7.1.31
   Glycerate + ATP => 3-Phosphoglycerate + ADP + H+  (cytosol)
   Genes: WP_104914494.1

2. 3-Phospho-D-glycerate:NAD+ 2-oxidoreductase, EC 1.1.1.95
   NAD + 3-Phosphoglycerate <=> 3-Phosphonooxypyruvate + NADH + H+  (cytosol)
   Genes: WP_006844919.1

3. 5,10-Methylenetetrahydrofolate:glycine hydroxymethyltransferase, EC 2.1.2.1
   5-10-Methylenetetrahydrofolate + H2O + Glycine <=> L-Serine + Tetrahydrofolate  (cytosol)
   Genes: WP_006846015.1

4. L-serine hydro-lyase (adding homocysteine; L-cystathionine-forming), EC 4.2.1.22
   L-Serine + Homocysteine => (2R)-2-azaniumyl-4-{[(2R)-2-azaniumyl-2-carboxylatoethyl]sulfanyl}butanoate + H2O  (cytosol)

5. CYSTAGLY-RXN
   H2O + (2R)-2-azaniumyl-4-{[(2R)-2-azaniumyl-2-carboxylatoethyl]sulfanyl}butanoate => NH3 + L-Cysteine + 2-Oxobutyrate  (cytosol)

6. choline dehydrogenase, EC 1.1.1.1
   Choline + NAD <=> Betaine aldehyde + NADH + H+  (cytosol)
   Genes: WP_006844884.1 or WP_006845950.1 or WP_155279816.1 or WP_155279815.1

7. L-threonine acetaldehyde-lyase (glycine-forming), EC 4.1.2.5
   Glycine + Acetaldehyde => L-Threonine  (cytosol)

Subsystem: Glycine, serine and threonine metabolism